Purine and Pyrimidine Biosynthesis in an organism or community that the file does not name
Subsystem of AM_model (Metcalf-Lab/GBScolonization2022), a genome-scale metabolic model of an organism or community that the file does not name. It holds 25 reactions and 23 genes.
The model file names no subsystems; reactions are grouped by the subsystem or pathway that their identifiers have in BiGG, VMH, KEGG or MetaCyc, so a group may be only a fragment of its pathway.

1. Adenylosuccinate synthase (ADSS), EC 6.3.4.4
   L-Aspartate + GTP + IMP -> N6-(1,2-Dicarboxyethyl)-AMP + GDP + 2 H+ + Phosphate  (cytosol)
   Genes: WP_012421148.1

2. Adenylsuccinate lyase (ADSL1r), EC 4.3.2.2
   N6-(1,2-Dicarboxyethyl)-AMP <-> AMP + Fumarate  (cytosol)
   Genes: WP_012420968.1

3. Adenylosuccinate lyase (ADSL2r), EC 4.3.2.2
   (S)-2-[5-Amino-1-(5-phospho-D-ribosyl)imidazole-4-carboxamido]succinate <-> 5-Amino-1-(5-Phospho-D-ribosyl)imidazole-4-carboxamide + Fumarate  (cytosol)
   Genes: WP_012420968.1

4. Phosphoribosylaminoimidazolecarboxamide formyltransferase (AICART), EC 2.1.2.3
   10-Formyltetrahydrofolate + 5-Amino-1-(5-Phospho-D-ribosyl)imidazole-4-carboxamide <-> 5-Formamido-1-(5-phospho-D-ribosyl)imidazole-4-carboxamide + 5,6,7,8-Tetrahydrofolate  (cytosol)
   Genes: WP_012420246.1

5. IMP cyclohydrolase (IMPC), EC 3.5.4.10
   H2O + IMP <-> 5-Formamido-1-(5-phospho-D-ribosyl)imidazole-4-carboxamide  (cytosol)
   Genes: WP_012420246.1

6. Phosphoribosylglycinamide formyltransferase (GARFT), EC 2.1.2.2
   10-Formyltetrahydrofolate + N1-(5-Phospho-D-ribosyl)glycinamide <-> N2-Formyl-N1-(5-phospho-D-ribosyl)glycinamide + H+ + 5,6,7,8-Tetrahydrofolate  (cytosol)
   Genes: WP_012420321.1

7. Phosphoribosylformylglycinamidine synthase (PRFGS), EC 6.3.5.3
   ATP + N2-Formyl-N1-(5-phospho-D-ribosyl)glycinamide + L-Glutamine + H2O -> ADP + 2-(Formamido)-N1-(5-phospho-D-ribosyl)acetamidine + L-Glutamate + H+ + Phosphate  (cytosol)
   Genes: WP_012419587.1 or WP_012419588.1

8. Phosphoribosylaminoimidazole synthase (PRAIS), EC 6.3.3.1
   ATP + 2-(Formamido)-N1-(5-phospho-D-ribosyl)acetamidine -> ADP + 5-amino-1-(5-phospho-D-ribosyl)imidazole + 2 H+ + Phosphate  (cytosol)
   Genes: WP_012419510.1

9. Phosphoribosylaminoimidazole carboxylase (AIRC2), EC 6.3.4.18
   5-amino-1-(5-phospho-D-ribosyl)imidazole + ATP + Bicarbonate -> 5-phosphoribosyl-5-carboxyaminoimidazole + ADP + H+ + Phosphate  (cytosol)
   Genes: WP_012419174.1 or WP_012420629.1

10. Phosphoribosylaminoimidazole carboxylase (mutase rxn) (AIRC3), EC 5.4.99.18
   5-amino-1-(5-phospho-D-ribosyl)imidazole-4-carboxylate <-> 5-phosphoribosyl-5-carboxyaminoimidazole  (cytosol)
   Genes: WP_012419174.1 or WP_012420629.1

11. Aspartate carbamoyltransferase (ASPCT), EC 2.1.3.2
   L-Aspartate + Carbamoyl phosphate -> N-Carbamoyl-L-aspartate + H+ + Phosphate  (cytosol)
   Genes: WP_012419172.1

12. Dihydroorotase (DHORTS), EC 3.5.2.3
   (S)-Dihydroorotate + H2O <-> N-Carbamoyl-L-aspartate + H+  (cytosol)
   Genes: WP_012419171.1 or WP_012421051.1

13. CTP synthase (glutamine) (CTPS2), EC 6.3.4.2
   ATP + L-Glutamine + H2O + UTP -> ADP + CTP + L-Glutamate + 2 H+ + Phosphate  (cytosol)
   Genes: WP_012419229.1

14. Dihydoorotic acid dehydrogenase (quinone8) (DHORD2)
   (S)-Dihydroorotate + Ubiquinone-8 -> Orotate + Ubiquinol-8  (cytosol)
   Genes: WP_233420562.1

15. Orotate phosphoribosyltransferase (ORPT), EC 2.4.2.10
   Orotidine 5'-phosphate + Diphosphate <-> Orotate + 5-Phospho-alpha-D-ribose 1-diphosphate  (cytosol)
   Genes: WP_012421133.1

16. Glutamine phosphoribosyldiphosphate amidotransferase (GLUPRT), EC 2.4.2.14
   L-Glutamine + H2O + 5-Phospho-alpha-D-ribose 1-diphosphate -> L-Glutamate + Diphosphate + 5-Phospho-beta-D-ribosylamine  (cytosol)
   Genes: WP_012419511.1

17. Phosphoribosylglycinamide synthase (PRAGSr), EC 6.3.4.13
   ATP + Glycine + 5-Phospho-beta-D-ribosylamine <-> ADP + N1-(5-Phospho-D-ribosyl)glycinamide + H+ + Phosphate  (cytosol)
   Genes: WP_012420890.1

18. Dihydroorotic acid (menaquinone-8) (DHORD5)
   (S)-Dihydroorotate + Menaquinone 8 -> Menaquinol 8 + Orotate  (cytosol)
   Genes: WP_233420562.1

19. Dihydoorotic acid dehydrogenase  irreversible (DHORDi), EC 1.3.99.11
   (S)-Dihydroorotate + O2 -> Hydrogen peroxide + Orotate  (cytosol)
   Genes: WP_233420562.1

20. IMP dehydrogenase (IMPD), EC 1.1.1.205
   H2O + IMP + NAD+ -> H+ + NADH + Xanthosine 5'-phosphate  (cytosol)
   Genes: WP_012419788.1

21. GMP synthase (GMPS), EC 6.3.5.2
   ATP + Ammonium + Xanthosine 5'-phosphate -> AMP + GMP + 2 H+ + Diphosphate  (cytosol)
   Genes: WP_012419789.1 or WP_012420981.1

22. Guanylate kinase  GMPdATP (GK2), EC 2.7.4.8
   DATP + GMP <-> DADP + GDP  (cytosol)
   Genes: WP_035196567.1

23. GMP synthase (GMPS2), EC 6.3.5.2
   ATP + L-Glutamine + H2O + Xanthosine 5'-phosphate -> AMP + L-Glutamate + GMP + 2 H+ + Diphosphate  (cytosol)
   Genes: WP_012419789.1 or WP_012420981.1

24. Orotidine-5'-phosphate decarboxylase (OMPDC), EC 4.1.1.23
   H+ + Orotidine 5'-phosphate -> CO2 + UMP  (cytosol)
   Genes: WP_031930856.1

25. Phosphoribosylaminoimidazolesuccinocarboxamide synthase (PRASCSi), EC 6.3.2.6
   5-amino-1-(5-phospho-D-ribosyl)imidazole-4-carboxylate + L-Aspartate + ATP -> (S)-2-[5-Amino-1-(5-phospho-D-ribosyl)imidazole-4-carboxamido]succinate + ADP + H+ + Phosphate  (cytosol)
   Genes: WP_012419585.1

Genes: WP_012420968.1, WP_012421148.1, WP_012420246.1, WP_012419174.1, WP_012420629.1, WP_012419172.1, WP_012419229.1, WP_233420562.1, WP_012419171.1, WP_012421051.1, WP_012420321.1, WP_035196567.1, WP_012419511.1, WP_012419789.1, WP_012420981.1, WP_012419788.1, WP_031930856.1, WP_012421133.1, WP_012420890.1, WP_012419510.1, WP_012419585.1, WP_012419587.1, WP_012419588.1